AGORA2 Staphylococcus aureus subsp aureus VC40: Squalene and cholesterol synthesis
Organism: Staphylococcus aureus subsp aureus VC40
5 reactions and 5 genes.

reaction | equation | compartment | EC | gene rule | PMID
Hydroxymethylglutaryl CoA synthase | CoA + H+ + Hydroxymethylglutaryl-CoA <-> Acetoacetyl-CoA + Acetyl-CoA + H2O | cytosol | 2.3.3.10 | SAVC_RS12710 | -
Mevalonate Kinase (ATP) Cytosol | ATP + (R)-mevalonate -> (R)-5-phosphonatomevalonate(3-) + ADP + H+ | cytosol | - | SAVC_RS02755 | -
Phosphomevalonate Kinase, Cytosol | (R)-5-phosphonatomevalonate(3-) + ATP -> (R)-5-Diphosphomevalonate + ADP | cytosol | - | SAVC_RS02765 | -
Diphosphomevalonate Decarboxylase, Cytosol | (R)-5-Diphosphomevalonate + ATP -> ADP + CO2 + Isopentenyl diphosphate + phosphate | cytosol | - | SAVC_RS02760 | -
Isopentenyl-Diphosphate D-Isomerase | Isopentenyl diphosphate <-> Dimethylallyl diphosphate | cytosol | 5.3.3.2 | SAVC_RS11585 | -

Genes: SAVC_RS02760, SAVC_RS12710, SAVC_RS11585, SAVC_RS02755, SAVC_RS02765